"Lipid metabolism" in an organism or community that the file does not name
Subsystem of iPfu, Genome-scale metabolic model of Pyrococcus furiosus Strain DSM 3638 (zhanglab/GEM-iPfu), a genome-scale metabolic model of an organism or community that the file does not name. It holds 22 reactions and 17 genes.

1. UTP:N-acetyl-alpha-D-glucosamine-1-phosphate uridylyltransferase, EC 2.7.7.23
   UTP + N-Acetyl-D-glucosamine 1-phosphate <=> Diphosphate + UDP-N-acetyl-D-glucosamine  (cytosol)
   Genes: PF0235

2. Mevalonate kinase (MVK), EC 2.7.1.36
   ATP + (R)-Mevalonate (MEV) <=> ADP + (R)-5-Phosphomevalonate (5pMEV)  (cytosol)
   Genes: PF1637
   Evidence: PMID 23192048, 25505460

3. Phosphomevalonate decarboxylase
   (R)-5-Phosphomevalonate (5pMEV) <=> H2O + CO2 + Isopentyl phosphate (IP)  (cytosol)
   Genes: PF1638

4. Isopentenyl phosphate kinase (IPK), EC 2.7.4.26
   ATP + Isopentyl phosphate (IP) <=> ADP + Isopentenyl diphosphate (IPP)  (cytosol)
   Genes: PF1636
   Evidence: PMID 16621811

5. Dimethylallyl-diphosphate:isopentenyl-diphosphate dimethylallyltranstransferase (IdsA), EC 2.5.1.1
   Isopentenyl diphosphate (IPP) + Dimethylallyl diphosphate <=> Diphosphate + Geranyl diphosphate  (cytosol)
   Genes: PF1102
   Evidence: PMID 15541397

6. Geranyl-diphosphate:isopentenyl-diphosphate geranyltrans-transferase (IdsA), EC 2.5.1.10
   Isopentenyl diphosphate (IPP) + Geranyl diphosphate <=> Diphosphate + Farnesyl diphosphate  (cytosol)
   Genes: PF1102
   Evidence: PMID 15541397

7. trans,trans-Farnesyl-diphosphate:isopentenyl-diphosphate farnesyltranstransferase, EC 2.5.1.29
   Isopentenyl diphosphate (IPP) + Farnesyl diphosphate <=> Diphosphate + Geranylgeranyl diphosphate  (cytosol)
   Genes: PF1102
   Evidence: PMID 15541397

8. Geranylgeranylglyceryl phosphate synthase (GGGP synthase), EC 2.5.1.41
   Geranylgeranyl diphosphate + Glycerol 1-phosphate (Glyc1P) <=> Diphosphate + (S)-3-O-geranylgeranylglyceryl phosphate  (cytosol)
   Genes: PF1039
   Evidence: PMID 25219966

9. Digeranylgeranylglyceryl phosphate synthase (DGGGP synthase), EC 2.5.1.42
   Geranylgeranyl diphosphate + (S)-3-O-geranylgeranylglyceryl phosphate <=> Diphosphate + digeranylgeranylglyceryl phosphate (DGGGP)  (cytosol)
   Genes: PF1963
   Evidence: PMID 25219966

10. CDP-Archaeol synthase (CarS), EC 2.7.7.67
   CTP + digeranylgeranylglyceryl phosphate (DGGGP) <=> Diphosphate + CDP-2,3-digeranylgeranyl-sn-glycerol  (cytosol)
   Genes: PF0398
   Evidence: PMID 25219966

11. CDP-alcohol phosphatidyltransferase (glycerol 1-phosphate)
   Glycerol 1-phosphate (Glyc1P) + CDP-2,3-digeranylgeranyl-sn-glycerol <=> CMP + 2,3-di-O-geranyl-sn-glycerol-1-phospho-3’-sn-glycerol phosphate  (cytosol)
   Genes: PF0462
   Evidence: PMID 25219966

12. CDP-digeranyl-sn-glycero-myo-inositol 3-phosphatidyltransferase
   myo-Inositol + CDP-2,3-digeranylgeranyl-sn-glycerol <=> CMP + 2,3-di-O-geranyl-sn-glycero-1-phospho-myo-inositol  (cytosol)
   Genes: PF0462
   Evidence: PMID 25219966

13. Archaetidylinositol hydrogenase, archaeal ferredoxin specific geranylgeranyl reductase (GGR)
   16 Proton (H+) + 16 Reduced ferredoxin (2[4Fe-4S]) (Fdred) + 2,3-di-O-geranyl-sn-glycero-1-phospho-myo-inositol => 16 Oxidized ferredoxin (2[4Fe-4S]) (Fdox) + 2,3-O-phytanyl-sn-glycero-1-phospho-myo-inositol  (cytosol)
   Genes: PF0096 and PF0097
   Evidence: PMID 24212941, 17288560, 24214941
   Note: "The literature (pmid:24212941) showed that in archaea ferredoxin is the specific electron donor for this reductase."

14. Glycerol dialkyl glycerol tetraether synthase, FAD-dependent, archaeal ferredoxin specific geranylgeranyl phosphate reductase (GGR)
   H2O + 28 Proton (H+) + 28 Reduced ferredoxin (2[4Fe-4S]) (Fdred) + 2 digeranylgeranylglyceryl phosphate (DGGGP) => Diphosphate + 28 Oxidized ferredoxin (2[4Fe-4S]) (Fdox) + Glycerol-dialklyl-glycerol-tetraethers  (cytosol)
   Genes: PF0096 and PF0097
   Evidence: PMID 24212941, 21515280, 27357675, 24214941
   Note: "The literature (pmid:24212941) showed that in archaea ferredoxin is the specific electron donor for this reductase."

15. Type II isopentenyl diphosphate isomerase (IDI)
   NADPH + Proton (H+) + Isopentenyl diphosphate (IPP) + coenzyme ferredoxin 420-2 (oxidized) => NADP + Dimethylallyl diphosphate + coenzyme ferredoxin 420-2 (reduced)  (cytosol)
   Genes: PF0856
   Evidence: PMID 15336549, 28295726, 17428035

16. dTDPglucose 4,6-hydro-lyase, EC 4.2.1.46
   dTDPglucose <=> H2O + dTDP-4-dehydro-6-deoxy-D-glucose  (cytosol)
   Genes: PF1788

17. Acetoacetyl-CoA thiolases (Thiolases), EC 2.3.1.9
   2 Acetyl-CoA (AcCoA) <=> Coenzyme A (CoA) + Acetoacetyl-CoA  (cytosol)
   Genes: PF0973
   Evidence: PMID 30673855

18. 3-hydroxy-3-methylglutaryl (HMG)-CoA synthase (HMGCS), EC 2.3.3.10
   Coenzyme A (CoA) + Hydroxymethylglutaryl-CoA (HmgCoA) <=> H2O + Acetyl-CoA (AcCoA) + Acetoacetyl-CoA  (cytosol)
   Genes: PF0972
   Evidence: PMID 25505460

19. 3-hydroxy-3-methylglutaryl-coenzyme a reductase (Class I) (HMGCR), EC 1.1.1.34
   2 NADP + Coenzyme A (CoA) + (R)-Mevalonate (MEV) <=> 2 NADPH + 2 Proton (H+) + Hydroxymethylglutaryl-CoA (HmgCoA)  (cytosol)
   Genes: PF1848
   Evidence: PMID 15535874

20. sn-glycerol-1-phosphate:NAD 2-oxidoreductase, EC 1.1.1.261
   NADH + Proton (H+) + Dihydroxyacetone phosphate (DHAP) => NAD + Glycerol 1-phosphate (Glyc1P)  (cytosol)
   Genes: PF1382

21. sn-glycerol-1-phosphate:NADP 2-oxidoreductase, EC 1.1.1.261
   NADPH + Proton (H+) + Dihydroxyacetone phosphate (DHAP) => NADP + Glycerol 1-phosphate (Glyc1P)  (cytosol)
   Genes: PF1382
   Evidence: PMID 17347520

22. Archaetidylglycerol hydrogenase, archaeal ferredoxin specific geranylgeranyl reductase (GGR)
   16 Proton (H+) + 16 Reduced ferredoxin (2[4Fe-4S]) (Fdred) + 2,3-di-O-geranyl-sn-glycerol-1-phospho-3’-sn-glycerol => 16 Oxidized ferredoxin (2[4Fe-4S]) (Fdox) + 2,3-di-O-phytanyl-sn-glycerol-1-phospho-3’-sn-glycerol  (cytosol)
   Genes: PF0096 and PF0097
   Evidence: PMID 24212941, 17288560
   Note: "The literature (pmid:24212941) showed that in archaea ferredoxin is the specific electron donor for this reductase."

Genes: PF0973, PF0235, PF1102, PF0972, PF1848, PF1637, PF1039, PF1963, PF1382, PF1788, PF0398, PF1636, PF0096, PF0097, PF0462, PF0856, PF1638